Lysine degradation - Rhodococcus sp. PAMC28707
KEGG pathway rhpc00310
Organism: Rhodococcus sp. PAMC28707 (Prokaryotes > Bacteria > Actinomycetota > Rhodococcus)
Projected from a reference pathway through KEGG orthologs, so not all of it need apply to this organism.
Only part of this genome's gene assignments is listed here.
Class: Metabolism > Amino acid metabolism

[Reactions]
- Crotonoyl-CoA => (S)-3-Hydroxybutanoyl-CoA. (S)-3-Hydroxybutanoyl-CoA <=> Crotonoyl-CoA + H2O (R03026, EC 4.2.1.17). Catalysed by enoyl-CoA hydratase: E5720_15590.
- Acetoacetyl-CoA => Acetyl-CoA. 2 Acetyl-CoA <=> CoA + Acetoacetyl-CoA (R00238, EC 2.3.1.9). Catalysed by acetyl-CoA C-acetyltransferase: E5720_11565, E5720_17285.
- Enzyme N6-(dihydrolipoyl)lysine => Enzyme N6-(lipoyl)lysine. Enzyme N6-(dihydrolipoyl)lysine + NAD+ <=> Enzyme N6-(lipoyl)lysine + NADH + H+ (R07618, EC 1.8.1.4). Catalysed by dihydrolipoyl dehydrogenase: lpdA (E5720_13455).
